61171.3 (emmamglass/ProbioticsAndWomensHealth): Citrate cycle (TCA cycle)
Organism: Holdemania filiformis
6 reactions and 37 genes.
The model file names no subsystems; reactions are grouped by the subsystem or pathway that their identifiers have in BiGG, VMH, KEGG or MetaCyc, so a group may be only a fragment of its pathway.
The model names genes by KEGG entries, such as aoe:Clos_0390. These are probably homologs, not this organism's own genes.

1. Complex_II, EC 1.3.5.1
   Succinate + Q ⇌ Fumarate + QH2  (cytosol)
   Genes: aoe:Clos_0390 or tpz:Tph_c01170 or dsy:DSY2898 or pxv:FXF36_03685 or ele:Elen_0288 or ele:Elen_0124 or bcir:C2I06_14410 or fpr:FP2_16180 or bbay:A4V04_12115 or scd:Spica_2431 or abae:CL176_00560 or caba:SBC2_75270 or ddh:Desde_3673 or amt:Amet_3009 or aoe:Clos_2710 or tpz:Tph_c13610 or aoe:Clos_2307 or bgj:AWC36_10200 or aoe:Clos_0588 or eyy:EGYY_22990 or ele:Elen_0437 or dsy:DSY2816 or lua:D4A81_03945 or csr:Cspa_c47480 or aeq:AEQU_0199 or acel:acsn021_35790 or tphg:FUT81_04595 or fpra:CG447_11730 or amt:Amet_3863 or dhd:Dhaf_4309 or fva:FV113G1_13610 or ele:Elen_2817

2. Fumarate Hydratase, EC 4.2.1.2
   L-Malate ⇌ H2O + Fumarate  (cytosol)
   Genes: clj:CLJU_c40600 or hhw:NCTC503_02395

3. Citrate Synthase, EC 2.3.3.1, 2.3.3.16, 2.3.3.3
   H2O + Acetyl-CoA + Oxaloacetate → Citrate + CoA + H+  (cytosol)
   Genes: erm:EYR00_07990

4. Aconitate Hydratase, EC 4.2.1.3, 4.2.1.4
   Citrate ⇌ H2O + cis-Aconitate  (cytosol)
   Genes: erb:A4V01_16705

5. Aconitate Hydratase, Cytoplasmic, Putative / Citrate Hydro-Lyase/Aconitase, Putative, EC 4.2.1.3
   cis-Aconitate + H2O ⇌ Isocitrate  (cytosol)
   Genes: erb:A4V01_16705

6. Isocitrate dehydrogenase (NAD+), EC 1.1.1.286, 1.1.1.41
   NAD + Isocitrate → NADH + CO2 + 2-Oxoglutarate  (cytosol)
   Genes: mhg:MHY_29150

Genes: aoe:Clos_0390, tpz:Tph_c01170, dsy:DSY2898, pxv:FXF36_03685, ele:Elen_0288, ele:Elen_0124, bcir:C2I06_14410, fpr:FP2_16180, bbay:A4V04_12115, scd:Spica_2431, abae:CL176_00560, caba:SBC2_75270, ddh:Desde_3673, amt:Amet_3009, aoe:Clos_2710, tpz:Tph_c13610, aoe:Clos_2307, bgj:AWC36_10200, aoe:Clos_0588, eyy:EGYY_22990, ele:Elen_0437, dsy:DSY2816, lua:D4A81_03945, csr:Cspa_c47480, aeq:AEQU_0199, acel:acsn021_35790, tphg:FUT81_04595, fpra:CG447_11730, amt:Amet_3863, dhd:Dhaf_4309, fva:FV113G1_13610, ele:Elen_2817, clj:CLJU_c40600, hhw:NCTC503_02395, erm:EYR00_07990, erb:A4V01_16705, mhg:MHY_29150